SRR9219897.asm1 (Gibbons-Lab/2021_microbiome_course_data): Nucleotide Salvage Pathway
Organism: an organism or community that the file does not name
98 reactions and 50 genes.
The model file names no subsystems; reactions are grouped by the subsystem or pathway that their identifiers have in BiGG, VMH, KEGG or MetaCyc, so a group may be only a fragment of its pathway.

reaction | equation | compartment | EC | gene rule | PMID
Adenylate kinase | AMP + ATP <-> 2 ADP | cytosol | 2.7.4.3 | k141_1535_23 | -
Adentylate kinase (GTP) | AMP + GTP <-> ADP + GDP | cytosol | 2.7.4.10, 2.7.4.4 | k141_1535_23 or k141_254_28 | -
Adenylate cyclase | ATP -> CAMP + Diphosphate | cytosol | 4.6.1.1 | k141_208_5 | -
3',5'-cyclic-nucleotide phosphodiesterase | CAMP + H2O -> AMP + H+ | cytosol | 3.1.4.17, 3.1.4.53 | k141_459_29 | -
ADPribose diphosphatase | ADPribose + H2O -> AMP + 2 H+ + Alpha-D-Ribose 5-phosphate | cytosol | 3.6.1.13 | k141_1665_11 | -
Ap4A synthetase | 2 ATP + H+ -> P1,P4-Bis(5'-adenosyl) tetraphosphate + Diphosphate | cytosol | 2.7.7 | k141_1286_1 | -
Ap4A hydrolase | P1,P4-Bis(5'-adenosyl) tetraphosphate + H2O -> 2 ADP + 2 H+ | cytosol | 3.6.1.41 | - | -
ATP amine hydrolysis (spontaneous) | ATP + H2O + H+ -> ITP + Ammonium | cytosol | 3.5.4.17, 3.5.4.18 | none (spontaneous) | -
Adentylate kinase (ITP) | AMP + ITP <-> ADP + IDP | cytosol | - | k141_1535_23 | -
Nucleoside-triphosphatase (ITP) | H2O + ITP -> H+ + IDP + Phosphate | cytosol | 3.6.1.5 | k141_254_37 | -
Nucleoside triphosphate pyrophosphorylase (itp) | H2O + ITP -> H+ + IMP + Diphosphate | cytosol | 3.6.1.-, 3.6.1.8, 3.6.1.9 | k141_339_12 | -
Cytosine deaminase | Cytosine + H2O + H+ -> Ammonium + Uracil | cytosol | 3.5.4.1 | k141_639_45 | -
Dihydrouracil dehydrogenase (NAD) | 5,6-dihydrouracil + NAD+ <-> H+ + NADH + Uracil | cytosol | 1.3.1.1 | k141_1349_6 | -
Deoxyuridine phosphorylase | Deoxyuridine + Phosphate <-> 2-Deoxy-D-ribose 1-phosphate + Uracil | cytosol | 2.4.2.1, 2.4.2.2, 2.4.2.3, 2.4.2.4 | k141_82_14 or k141_82_15 or k141_82_23 | -
Purine-nucleoside phosphorylase (Deoxyadenosine) | Deoxyadenosine + Phosphate <-> 2-Deoxy-D-ribose 1-phosphate + Adenine | cytosol | 2.4.2.1 | k141_82_14 or k141_82_15 | -
Purine-nucleoside phosphorylase (Deoxyguanosine) | Deoxyguanosine + Phosphate <-> 2-Deoxy-D-ribose 1-phosphate + Guanine | cytosol | 2.4.2.1, 2.4.2.4 | k141_82_14 or k141_82_15 | -
Purine-nucleoside phosphorylase (Deoxyinosine) | Deoxyinosine + Phosphate <-> 2-Deoxy-D-ribose 1-phosphate + Hypoxanthine | cytosol | 2.4.2.1, 2.4.2.4 | k141_82_14 or k141_82_15 | -
Thymidine phosphorylase | Phosphate + Thymidine <-> 2-Deoxy-D-ribose 1-phosphate + Thymine | cytosol | 2.4.2.2, 2.4.2.4 | k141_82_15 or k141_82_23 | -
Hypoxanthine phosphoribosyltransferase (Hypoxanthine) | Hypoxanthine + 5-Phospho-alpha-D-ribose 1-diphosphate -> IMP + Diphosphate | cytosol | 2.4.2.8 | k141_1286_5 | -
Purine-nucleoside phosphorylase (Inosine) | Inosine + Phosphate <-> Hypoxanthine + Alpha-D-Ribose 1-phosphate | cytosol | 2.4.2.1, 2.4.2.15 | k141_82_14 or k141_82_15 | -
Purine-nucleoside phosphorylase (Adenosine) | Adenosine + Phosphate <-> Adenine + Alpha-D-Ribose 1-phosphate | cytosol | 2.4.2.1 | k141_82_14 or k141_82_15 | -
Adenine deaminase | Adenine + H2O + H+ -> Hypoxanthine + Ammonium | cytosol | 3.5.4.2 | k141_1224_11 | -
Adenine phosphoribosyltransferase | Adenine + 5-Phospho-alpha-D-ribose 1-diphosphate -> AMP + Diphosphate | cytosol | 2.4.2.7, 2.4.2.8 | k141_1286_5 or k141_133_14 or k141_1349_4 or k141_254_19 | -
Purine-nucleoside phosphorylase (Guanosine) | Guanosine + Phosphate <-> Guanine + Alpha-D-Ribose 1-phosphate | cytosol | 2.4.2.1, 2.4.2.15 | k141_82_14 or k141_82_15 | -
Guanine phosphoribosyltransferase | Guanine + 5-Phospho-alpha-D-ribose 1-diphosphate -> GMP + Diphosphate | cytosol | 2.4.2.22, 2.4.2.7, 2.4.2.8 | k141_1286_5 or k141_133_14 or k141_254_19 | -
Guanylate kinase (GMP:ATP) | ATP + GMP <-> ADP + GDP | cytosol | 2.7.4.8 | k141_254_28 or k141_952_33 | -
Purine-nucleoside phosphorylase (Xanthosine) | Phosphate + Xanthosine <-> Alpha-D-Ribose 1-phosphate + Xanthine | cytosol | 2.4.2.-, 2.4.2.1 | k141_82_14 or k141_82_15 | -
Pyrimidine-nucleoside phosphorylase (uracil) | Phosphate + Uridine <-> Alpha-D-Ribose 1-phosphate + Uracil | cytosol | 2.4.2.2, 2.4.2.3 | k141_82_14 or k141_82_23 | -
Uracil phosphoribosyltransferase | 5-Phospho-alpha-D-ribose 1-diphosphate + Uracil -> Diphosphate + UMP | cytosol | 2.4.2.9 | k141_1349_13 or k141_1665_59 | -
UMP kinase | ATP + UMP <-> ADP + UDP | cytosol | 2.7.4.14, 2.7.4.22, 2.7.4.4 | k141_256_78 or k141_646_30 or (k141_256_78 and k141_646_30) | -
Xanthine phosphoribosyltransferase | 5-Phospho-alpha-D-ribose 1-diphosphate + Xanthine -> Diphosphate + Xanthosine 5'-phosphate | cytosol | 2.4.2.22, 2.4.2.8 | k141_1286_5 or k141_623_136 | -
Cytidine deaminase | Cytidine + H2O + H+ -> Ammonium + Uridine | cytosol | 3.5.4.5 | k141_82_21 | -
Uridine kinase  ATPUridine | ATP + Uridine -> ADP + H+ + UMP | cytosol | 2.7.1.213, 2.7.1.48 | k141_271_49 | -
Uridine kinase (GTP:Uridine) | GTP + Uridine -> GDP + H+ + UMP | cytosol | 2.7.1.48 | k141_271_49 | -
ATP:cytidine 5'-phosphotransferase | ATP + Cytidine -> ADP + CMP + H+ | cytosol | 2.7.1.213, 2.7.1.48 | k141_271_49 | -
Cytidine kinase (GTP) | Cytidine + GTP -> CMP + GDP + H+ | cytosol | 2.7.1.213, 2.7.1.48 | k141_271_49 | -
Cytidylate kinase (CMP) | ATP + CMP <-> ADP + CDP | cytosol | 2.7.4.14, 2.7.4.25 | k141_256_78 | -
Nucleoside-diphosphate kinase (ATP:CDP) | ATP + CDP <-> ADP + CTP | cytosol | 2.7.4.6 | k141_1535_23 or k141_239_37 or k141_76_1 | -
Nucleoside-triphosphatase (CTP) | CTP + H2O -> CDP + H+ + Phosphate | cytosol | 3.6.1.15, 3.6.1.5 | k141_254_37 or k141_339_12 or k141_639_48 | -
Pyruvate kinase(4) | CDP + H+ + Phosphoenolpyruvate -> CTP + Pyruvate | cytosol | 2.7.1.40 | k141_76_1 | -
Nucleoside triphosphate pyrophosphorylase (ctp) | CTP + H2O -> CMP + H+ + Diphosphate | cytosol | 3.6.1.65, 3.6.1.8, 3.6.1.9 | k141_459_31 | -
Ribonucleoside triphosphate reductase  CTP | CTP + Reduced thioredoxin -> DCTP + H2O + Oxidized thioredoxin | cytosol | 1.17.4.2 | k141_459_48 or k141_621_2 or (k141_621_1 and k141_621_2) | -
Nucleoside-diphosphate kinase (ATP:dCDP) | ATP + DCDP <-> ADP + DCTP | cytosol | 2.7.4.6 | k141_1535_23 or k141_239_37 | -
Nucleoside triphosphate pyrophosphorylase (dctp) | DCTP + H2O -> DCMP + H+ + Diphosphate | cytosol | 3.6.1.12, 3.6.1.65, 3.6.1.9 | k141_459_31 | -
Cytidylate kinase (dCMP) | ATP + DCMP <-> ADP + DCDP | cytosol | 2.7.4.13, 2.7.4.14, 2.7.4.25 | k141_256_78 | -
Ribonucleoside-triphosphate reductase (CTP) (flavodoxin) | CTP + Flavodoxin (reduced) - obsolete -> DCTP + Flavodoxin (oxidized) - obsolete + H2O | cytosol | - | k141_621_2 or (k141_621_1 and k141_621_2) | -
Ribonucleoside-diphosphate reductase (CDP) | CDP + Reduced thioredoxin -> DCDP + H2O + Oxidized thioredoxin | cytosol | 1.17.4.1 | k141_1359_70 or k141_309_4 or k141_459_48 or (k141_1359_69 and k141_1359_70) or (k141_1359_70 and k141_459_48) | -
Ribonucleoside-diphosphate reductase (CDP) (glutaredoxin) | CDP + Glutaredoxin (reduced) -> DCDP + Glutaredoxin (oxidized) + H2O | cytosol | - | k141_1359_70 or (k141_1359_69 and k141_1359_70) | -
Deoxyadenosine deaminase | Deoxyadenosine + H2O + H+ -> Deoxyinosine + Ammonium | cytosol | 3.5.4.4 | k141_639_45 | -
Deoxyadenylate kinase | ATP + DAMP <-> ADP + DADP | cytosol | 2.7.4.11, 2.7.4.13, 2.7.4.3 | k141_1535_23 | -
Nucleoside-diphosphate kinase (ATP:dADP) | ATP + DADP <-> ADP + DATP | cytosol | 2.7.4.6 | k141_1535_23 or k141_239_37 | -
DATP amine hydrolysis (spontaneous) | DATP + H2O + H+ -> DITP(4-) + Ammonium | cytosol | - | none (spontaneous) | -
Nucleoside-triphosphatase (dITP) | DITP(4-) + H2O -> DIDP; 2'-deoxyinosine-5'-diphosphate(3-) + H+ + Phosphate | cytosol | - | k141_339_12 | -
Nucleoside triphosphate pyrophosphorylase (ditp) | DITP(4-) + H2O -> DIMP C10H12N4O7P + H+ + Diphosphate | cytosol | 3.6.1.-, 3.6.1.66 | k141_339_12 | -
5'-nucleotidase (dIMP) | DIMP C10H12N4O7P + H2O -> Deoxyinosine + Phosphate | cytosol | - | - | -
Deoxycytidine deaminase | Deoxycytidine + H2O + H+ -> Deoxyuridine + Ammonium | cytosol | 3.5.4.5 | k141_82_21 | -
Deoxyuridine kinase (ATP:Deoxyuridine) | ATP + Deoxyuridine -> ADP + DUMP + H+ | cytosol | 2.7.1.145, 2.7.1.21 | k141_1665_53 | -
Thymidylate synthase | DUMP + 5,10-Methylenetetrahydrofolate -> 7,8-Dihydrofolate + DTMP | cytosol | 2.1.1.45 | k141_256_64 | -
DTMP kinase | ATP + DTMP <-> ADP + DTDP | cytosol | 2.7.4.12, 2.7.4.13, 2.7.4.9 | k141_445_9 | -
Nucleoside-diphosphate kinase (ATP:dTDP) | ATP + DTDP <-> ADP + DTTP | cytosol | 2.7.4.6 | k141_1535_23 or k141_239_37 | -
Nucleoside triphosphate pyrophosphorylase (dttp) | DTTP + H2O -> DTMP + H+ + Diphosphate | cytosol | 3.6.1.19, 3.6.1.9 | k141_271_7 | -
Uridylate kinase (dUMP) | ATP + DUMP <-> ADP + DUDP | cytosol | 2.7.4.13, 2.7.4.4, 2.7.4.9 | k141_256_78 or k141_445_9 or k141_646_30 | -
Nucleoside-diphosphate kinase (ATP:dUDP) | ATP + DUDP <-> ADP + DUTP | cytosol | 2.7.4.6 | k141_1535_23 or k141_239_37 | -
DUTP diphosphatase | DUTP + H2O -> DUMP + H+ + Diphosphate | cytosol | 3.6.1.-, 3.6.1.23, 3.6.1.9 | k141_346_9 | -
Deoxyguanylate kinase (dGMP:ATP) | ATP + DGMP <-> ADP + DGDP | cytosol | 2.7.4.12, 2.7.4.13, 2.7.4.8 | k141_254_28 or k141_952_33 | -
Nucleoside-diphosphate kinase (ATP:dGDP) | ATP + DGDP <-> ADP + DGTP | cytosol | 2.7.4.6 | k141_1535_23 or k141_239_37 | -
Nucleoside triphosphate tripolyhydrolase | DGTP + H2O -> Deoxyguanosine + Inorganic triphosphate | cytosol | 3.1.5.1 | k141_995_2 | -
GTP diphosphohydrolase | GTP + 2 H2O -> GMP + 2 H+ + 2 Phosphate | cytosol | 3.6.1.5 | k141_1224_29 | -
GTP amine hydrolysis (spontaneous) | GTP + H2O + H+ -> Ammonium + XTP | cytosol | - | none (spontaneous) | -
Nucleoside triphosphate pyrophosphorylase (xtp) | H2O + XTP -> H+ + Diphosphate + Xanthosine 5'-phosphate | cytosol | 3.6.1.-, 3.6.1.66 | k141_339_12 | -
Guanylate cyclase | GTP -> 3',5'-Cyclic GMP + Diphosphate | cytosol | 4.6.1.1, 4.6.1.2 | k141_574_29 | -
3',5'-cyclic-nucleotide phosphodiesterase | 3',5'-Cyclic GMP + H2O -> GMP + H+ | cytosol | 3.1.4.17, 3.1.4.35 | k141_459_29 | -
Nucleoside-diphosphate kinase (ATP:GDP) | ATP + GDP <-> ADP + GTP | cytosol | 2.7.4.6 | k141_1535_23 or k141_239_37 or k141_76_1 | -
Nucleoside-diphosphate kinase (ATP:UDP) | ATP + UDP <-> ADP + UTP | cytosol | 2.7.4.6 | k141_1535_23 or k141_239_37 | -
Nucleoside triphosphate pyrophosphorylase (utp) | H2O + UTP -> H+ + Diphosphate + UMP | cytosol | 3.6.1.8, 3.6.1.9 | k141_271_7 | -
Ribonucleoside triphosphate reductase  UTP | Reduced thioredoxin + UTP -> DUTP + H2O + Oxidized thioredoxin | cytosol | 1.17.4.2 | k141_459_48 or k141_621_2 or (k141_621_1 and k141_621_2) | -
Ribonucleoside-triphosphate reductase (UTP) (flavodoxin) | Flavodoxin (reduced) - obsolete + UTP -> DUTP + Flavodoxin (oxidized) - obsolete + H2O | cytosol | - | k141_621_2 or (k141_621_1 and k141_621_2) | -
Nicotinate-nucleotide adenylyltransferase | ATP + H+ + Nicotinate D-ribonucleotide <-> Deamino-NAD+ + Diphosphate | cytosol | 2.7.7.1, 2.7.7.18 | k141_623_30 | -
5'-nucleotidase (AMP) | AMP + H2O -> Adenosine + Phosphate | cytosol | 3.1.3.5 | k141_639_48 | -
Adenosine deaminase | Adenosine + H2O + H+ -> Inosine + Ammonium | cytosol | 3.5.4.4 | k141_639_45 | -
Inosine hydrolase | H2O + Inosine -> Hypoxanthine + D-Ribose | cytosol | 3.2.2.1, 3.2.2.2, 3.2.2.8 | k141_459_4 | -
Adenosine kinase | Adenosine + ATP -> ADP + AMP + H+ | cytosol | 2.7.1.20, 2.7.1.74 | k141_1535_23 | -
Nucleoside-triphosphatase (GTP) | GTP + H2O -> GDP + H+ + Phosphate | cytosol | 3.6.1.15, 3.6.1.5, 3.6.5.1, 3.6.5.2, 3.6.5.3, 3.6.5.4, 3.6.5.5, 3.6.5.6 | k141_254_37 or k141_565_6 or k141_646_19 or k141_82_8 or (k141_339_12 and k141_82_7 and k141_82_8) | -
Nucleoside triphosphate tripolyhydrolase | GTP + H2O -> Guanosine + Inorganic triphosphate | cytosol | - | k141_995_2 | -
Pyruvate kinase(2) | H+ + Phosphoenolpyruvate + UDP -> Pyruvate + UTP | cytosol | 2.7.1.40 | k141_76_1 | -
Pyruvate kinase(3) | GDP + H+ + Phosphoenolpyruvate -> GTP + Pyruvate | cytosol | 2.7.1.40 | k141_76_1 | -
Ribonucleoside-diphosphate reductase (ADP) | ADP + Reduced thioredoxin -> DADP + H2O + Oxidized thioredoxin | cytosol | 1.17.4.1 | k141_1359_70 or k141_309_4 or k141_459_48 or (k141_1359_69 and k141_1359_70) or (k141_1359_69 and k141_309_4) or (k141_1359_70 and k141_459_48) | -
Ribonucleoside-diphosphate reductase (ADP) (glutaredoxin) | ADP + Glutaredoxin (reduced) -> DADP + Glutaredoxin (oxidized) + H2O | cytosol | - | k141_1359_70 or (k141_1359_69 and k141_1359_70) | -
Ribonucleoside-diphosphate reductase (GDP) | GDP + Reduced thioredoxin -> DGDP + H2O + Oxidized thioredoxin | cytosol | 1.17.4.1 | k141_1359_70 or k141_309_4 or k141_459_48 or (k141_1359_69 and k141_1359_70) or (k141_1359_70 and k141_459_48) | -
Ribonucleoside-diphosphate reductase (GDP) (glutaredoxin) | GDP + Glutaredoxin (reduced) -> DGDP + Glutaredoxin (oxidized) + H2O | cytosol | - | k141_1359_70 or (k141_1359_69 and k141_1359_70) | -
Ribonucleoside-diphosphate reductase (UDP) | Reduced thioredoxin + UDP -> DUDP + H2O + Oxidized thioredoxin | cytosol | 1.17.4.1 | k141_1359_70 or k141_309_4 or k141_459_48 or (k141_1359_69 and k141_1359_70) or (k141_1359_69 and k141_309_4) or (k141_1359_70 and k141_459_48) | -
Ribonucleoside-diphosphate reductase (UDP) (glutaredoxin) | Glutaredoxin (reduced) + UDP -> DUDP + Glutaredoxin (oxidized) + H2O | cytosol | - | k141_1359_70 or (k141_1359_69 and k141_1359_70) | -
Ribonucleoside triphosphate reductase  ATP | ATP + Reduced thioredoxin -> DATP + H2O + Oxidized thioredoxin | cytosol | 1.17.4.2 | k141_459_48 or k141_621_2 or (k141_621_1 and k141_621_2) | -
Ribonucleoside-triphosphate reductase (ATP) (flavodoxin) | ATP + Flavodoxin (reduced) - obsolete -> DATP + Flavodoxin (oxidized) - obsolete + H2O | cytosol | - | k141_621_2 or (k141_621_1 and k141_621_2) | -
Ribonucleoside triphosphate reductase  GTP | GTP + Reduced thioredoxin -> DGTP + H2O + Oxidized thioredoxin | cytosol | 1.17.4.2 | k141_459_48 or k141_621_2 or (k141_621_1 and k141_621_2) | -
Ribonucleoside-triphosphate reductase (GTP) (flavodoxin) | Flavodoxin (reduced) - obsolete + GTP -> DGTP + Flavodoxin (oxidized) - obsolete + H2O | cytosol | - | k141_621_2 or (k141_621_1 and k141_621_2) | -
Thymidine kinase (ATP:thymidine) | ATP + Thymidine -> ADP + DTMP + H+ | cytosol | 2.7.1.145, 2.7.1.21 | k141_1665_53 | -
Xanthosine hydrolase | H2O + Xanthosine -> D-Ribose + Xanthine | cytosol | 3.2.2.1 | k141_459_4 | -

Genes: k141_639_45, k141_1224_11, k141_1535_23, k141_254_28, k141_208_5, k141_1665_11, k141_1286_5, k141_133_14, k141_1349_4, k141_254_19, k141_1286_1, k141_82_21, k141_271_49, k141_256_78, k141_952_33, k141_445_9, k141_1349_6, k141_1665_53, k141_82_14, k141_82_15, k141_82_23, k141_346_9, k141_1224_29, k141_574_29, k141_459_4, k141_239_37, k141_76_1, k141_623_30, k141_639_48, k141_254_37, k141_339_12, k141_565_6, k141_646_19, k141_82_8, k141_82_7, k141_459_31, k141_271_7, k141_995_2, k141_459_29, k141_1359_70, k141_309_4, k141_459_48, k141_1359_69, k141_621_2, k141_621_1, k141_256_64, k141_646_30, k141_1349_13, k141_1665_59, k141_623_136